Oxidative Phosphorylation in Saccharomyces cerevisiae S288C
Subsystem of L.1528 (cdanielmachado/yeast_36_strains), a genome-scale metabolic model of Saccharomyces cerevisiae S288C. It holds 13 reactions and 73 genes.
The model file names no subsystems; reactions are grouped by the subsystem or pathway that their identifiers have in BiGG, VMH, KEGG or MetaCyc, so a group may be only a fragment of its pathway.

1. ATP synthase  Golgi Apparatus (ATPS3g), EC 3.6.3.14
   ADP [golgi apparatus] + 3 H+ [cytosol] + Phosphate [golgi apparatus] => ATP [golgi apparatus] + H2O [golgi apparatus] + 2 H+ [golgi apparatus]
   Genes: VMA11 [YPL234C] and STV1 [YMR054W] and VMA5 [YKL080W] and VMA16 [YHR026W] and VMA8 [YEL051W] and VMA1 [YDL185W] and VMA2 [YBR127C] and VMA3 [YEL027W] and VMA7 [YGR020C] and VMA10 [YHR039C_A] and VMA6 [YLR447C] and VMA4 [YOR332W] and VMA13 [YPR036W]

2. ATP synthase  mitochondrial (ATPS3m), EC 3.6.3.14
   ADP [mitochondria] + 3 H+ [cytosol] + Phosphate [mitochondria] => ATP [mitochondria] + H2O [mitochondria] + 2 H+ [mitochondria]
   Genes: (ATP4 [YPL078C] and ATP14 [YLR295C] and ATP2 [YJR121W] and ATP5 [YDR298C] and ATP16 [YDL004W] and ATP1 [YBL099W] and ATP6 [Q0085] and ATP8 [Q0080] and OLI1 [Q0130] and ATP3 [YBR039W] and INH1 [YDL181W] and ATP17 [YDR377W] and ATP7 [YKL016C] and ATP18 [YML081C_A] and ATP15 [YPL271W]) or (ATP15 [YPL271W] and ATP19 [YOL077W_A] and ATP14 [YLR295C] and ATP2 [YJR121W] and TIM11 [YDR322C_A] and INH1 [YDL181W] and ATP3 [YBR039W] and OLI1 [Q0130] and ATP8 [Q0080] and ATP6 [Q0085] and ATP1 [YBL099W] and ATP16 [YDL004W] and ATP5 [YDR298C] and ATP17 [YDR377W] and ATP7 [YKL016C] and ATP18 [YML081C_A] and ATP4 [YPL078C] and ATP20 [YPR020W])

3. ATP synthase  vacuole (ATPS3v), EC 3.6.3.14
   ADP [vacuole] + 3 H+ [cytosol] + Phosphate [vacuole] => ATP [vacuole] + H2O [vacuole] + 2 H+ [vacuole]
   Genes: VMA11 [YPL234C] and VPH1 [YOR270C] and VMA5 [YKL080W] and VMA16 [YHR026W] and VMA8 [YEL051W] and VMA1 [YDL185W] and VMA2 [YBR127C] and VMA3 [YEL027W] and VMA7 [YGR020C] and VMA10 [YHR039C_A] and VMA6 [YLR447C] and VMA4 [YOR332W] and VMA13 [YPR036W]

4. Formate  dehydrogenase  cytosolicmitochondrial (FDNG), EC 1.2.2.1
   Formate [cytosol] + H+ [cytosol] + Ubiquinone 6 [mitochondria] => CO2 [cytosol] + Ubiquinol 6 [mitochondria]

5. Fumarate reductase (FRDm), EC 1.3.5.1
   FADH2 + Fumarate => FAD + Succinate  (mitochondria)
   Genes: OSM1 [YJR051W]

6. NADH dehydrogenase  cytosolicmitochondrial (NADH2_u6cm), EC 1.6.99.3
   H+ [cytosol] + NADH [cytosol] + Ubiquinone 6 [mitochondria] => NAD+ [cytosol] + Ubiquinol 6 [mitochondria]
   Genes: NDE1 [YMR145C] or NDE2 [YDL085W]

7. NADH dehydrogenase  mitochondrial (NADH2_u6m), EC 1.6.99.3
   H+ + NADH + Ubiquinone 6 => NAD+ + Ubiquinol 6  (mitochondria)
   Genes: NDI1 [YML120C] or ACP1 [YKL192C]

8. Inorganic diphosphatase (PPAm), EC 3.6.1.1
   H2O + Diphosphate => H+ + 2 Phosphate  (mitochondria)
   Genes: PPA2 [YMR267W]

9. Succinate dehydrogenase  ubiquinone 6   mitochondrial (SUCD3_u6m), EC 1.3.5.1
   FADH2 + Ubiquinone 6 <=> FAD + Ubiquinol 6  (mitochondria)
   Genes: (SDH2 [YLL041C] and SDH4 [YDR178W] and SDH1 [YKL148C] and SHH3 [YMR118C]) or (SDH1 [YKL148C] and SDH4 [YDR178W] and SDH3 [YKL141W] and SDH2 [YLL041C]) or (SDH2 [YLL041C] and SDH3 [YKL141W] and SDH1 [YKL148C] and SHH4 [YLR164W]) or (SDH3 [YKL141W] and SDH4 [YDR178W] and SDH9 [YJL045W] and SDH2 [YLL041C])

10. Thioredoxin reductase (NADPH) (TRDR), EC 1.6.4.5, 1.8.1.9
   H+ + NADPH + Oxidized thioredoxin => NADP+ + Reduced thioredoxin  (cytosol)
   Genes: TRX1 [YLR043C] or (TRR1 [YDR353W] and TRR1 [YDR353W]) or (TRR1 [YDR353W] and TRX2 [YGR209C])

11. Cytochrome c peroxidase  mitochondrial (CCP2m)
   2 Ferrocytochrome c C42H53FeN8O6S2 + Hydrogen peroxide => 2 Ferricytochrome c C42H52FeN8O6S2 + 2 H2O  (mitochondria)
   Genes: (CCP1 [YKR066C] and CYC1 [YJR048W]) or (CCP1 [YKR066C] and CYC7 [YEL039C])

12. Ubiquinol 6 cytochrome c reductase (CYOR_u6m)
   2 Ferricytochrome c C42H52FeN8O6S2 [mitochondria] + 1.5 H+ [mitochondria] + Ubiquinol 6 [mitochondria] => 2 Ferrocytochrome c C42H53FeN8O6S2 [mitochondria] + 1.5 H+ [cytosol] + Ubiquinone 6 [mitochondria]
   Genes: (QCR2 [YPR191W] and QCR8 [YJL166W] and QCR9 [YGR183C] and RIP1 [YEL024W] and COR1 [YBL045C] and COB [Q0105] and QCR7 [YDR529C] and QCR6 [YFR033C] and QCR10 [YHR001W_A] and CYT1 [YOR065W] and CYC7 [YEL039C]) or (QCR2 [YPR191W] and QCR8 [YJL166W] and QCR9 [YGR183C] and RIP1 [YEL024W] and COR1 [YBL045C] and COB [Q0105] and QCR7 [YDR529C] and QCR6 [YFR033C] and QCR10 [YHR001W_A] and CYT1 [YOR065W] and CYC1 [YJR048W])

13. Cytochrome c oxidase  mitochondrial (CYOOm)
   4 Ferrocytochrome c C42H53FeN8O6S2 [mitochondria] + 6 H+ [mitochondria] + O2 [mitochondria] => 4 Ferricytochrome c C42H52FeN8O6S2 [mitochondria] + 2 H2O [mitochondria] + 6 H+ [cytosol]
   Genes: (COX7 [YMR256C] and COX12 [YLR038C] and COX6 [YHR051W] and COX4 [YGL187C] and COX3 [Q0275] and COX1 [Q0045] and COX2 [Q0250] and COX9 [YDL067C] and COX13 [YGL191W] and COX5B [YIL111W] and COX8 [YLR395C] and CYC1 [YJR048W]) or (COX5A [YNL052W] and COX8 [YLR395C] and COX6 [YHR051W] and COX4 [YGL187C] and COX3 [Q0275] and COX1 [Q0045] and COX2 [Q0250] and COX9 [YDL067C] and COX13 [YGL191W] and COX12 [YLR038C] and COX7 [YMR256C] and CYC7 [YEL039C]) or (COX5A [YNL052W] and COX8 [YLR395C] and COX6 [YHR051W] and COX4 [YGL187C] and COX3 [Q0275] and COX1 [Q0045] and COX2 [Q0250] and COX9 [YDL067C] and COX13 [YGL191W] and COX12 [YLR038C] and COX7 [YMR256C] and CYC1 [YJR048W]) or (COX7 [YMR256C] and COX12 [YLR038C] and COX6 [YHR051W] and COX4 [YGL187C] and COX3 [Q0275] and COX1 [Q0045] and COX2 [Q0250] and COX9 [YDL067C] and COX13 [YGL191W] and COX5B [YIL111W] and COX8 [YLR395C] and CYC7 [YEL039C])